P3_A3 (Mvgnu/glyclact): Nitrogen metabolism
Organism: an organism or community that the file does not name
12 reactions and 12 genes.
The model file names no subsystems; reactions are grouped by the subsystem or pathway that their identifiers have in BiGG, VMH, KEGG or MetaCyc, so a group may be only a fragment of its pathway.

reaction | equation | compartment | EC | gene rule | PMID
Allantoinase | Allantoin + H2O => Allantoate + H+ | cytosol | 3.5.2.5 | AGLDBDBL_01540 | -
Allantoate amidinohydrolase | Allantoate + H2O + 2 H+ => CO2 + Ammonium + S-ureidoglycine | cytosol | - | AGLDBDBL_02669 | -
Ureidoglycine aminohydrolase | H2O + S-ureidoglycine => Ammonium + (-)-Ureidoglycolate | cytosol | - | AGLDBDBL_02670 | -
Ureidoglycolate hydrolase | H2O + 2 H+ + (-)-Ureidoglycolate => CO2 + Glyoxylate + 2 Ammonium | cytosol | 3.5.1.116, 3.5.3.19 | AGLDBDBL_02678 | -
Carbamate kinase | ATP + CO2 + Ammonium <=> ADP + Carbamoyl phosphate + 2 H+ | cytosol | 2.7.2.2 | AGLDBDBL_02676 | -
Nitric oxide dioxygenase | NADH + 2 Nitric oxide + 2 O2 => H+ + NAD+ + 2 Nitrate | cytosol | 1.14.12.17 | AGLDBDBL_02377 | -
Nitric oxide dioxygenase | NADPH + 2 Nitric oxide + 2 O2 => H+ + NADP+ + 2 Nitrate | cytosol | 1.14.12.17 | AGLDBDBL_02377 | -
Nitrite Reductase (NADPH) | 5 H+ + 3 NADPH + Nitrite => 2 H2O + 3 NADP+ + Ammonium | cytosol | 1.7.1.4 | AGLDBDBL_01522 and AGLDBDBL_01523 | -
Nitrite reductase (NADH) | 4 H+ + 3 NADH + Nitrite => H2O + 3 NAD+ + Ammonium hydroxide | cytosol | - | AGLDBDBL_01522 and AGLDBDBL_01523 | -
Nitrite reductase (NADPH) | 4 H+ + 3 NADPH + Nitrite => H2O + 3 NADP+ + Ammonium hydroxide | cytosol | 1.7.1.4 | AGLDBDBL_01522 and AGLDBDBL_01523 | -
Urea carboxylase | ATP + Bicarbonate + Urea <=> ADP + Allophanate + H+ + Phosphate | cytosol | 6.3.4.6 | - | -
Allophanate hydrolase | Allophanate + H2O + 3 H+ => 2 CO2 + 2 Ammonium | cytosol | 3.5.1.54 | (AGLDBDBL_00291 and AGLDBDBL_00292) or (AGLDBDBL_00291 and AGLDBDBL_01062) or (AGLDBDBL_00292 and AGLDBDBL_01061) or (AGLDBDBL_01061 and AGLDBDBL_01062) | -